One subsystem of GCA_003697165.2 (dienerlab/2026_strain_course), a genome-scale metabolic model of an organism or community that the file does not name: 29 reactions and 26 genes.

1. (S)-malate:NAD+ oxidoreductase, EC 1.1.1.37
   NAD + L-Malate <-> H+ + NADH + Oxaloacetate  (cytosol)
   Genes: CP033092_2_489

2. acetyl-CoA:oxaloacetate C-acetyltransferase (thioester-hydrolysing), EC 2.3.3.3, 2.3.3.16, 2.3.3.1
   H2O + Acetyl-CoA + Oxaloacetate -> H+ + CoA + Citrate  (cytosol)
   Genes: CP033092_2_3134 or CP033092_2_3448

3. citrate hydroxymutase, EC 4.2.1.3
   Citrate <-> Isocitrate  (cytosol)
   Genes: CP033092_2_2504 or CP033092_2_3089 or CP033092_2_3447 or CP033092_2_3650

4. Isocitrate:NADP+ oxidoreductase (decarboxylating), EC 1.1.1.42
   NADP + Isocitrate -> CO2 + NADPH + 2-Oxoglutarate  (cytosol)
   Genes: CP033092_2_2747

5. 2-Oxoglutarate carboxy-lyase, EC 4.1.1.71
   H+ + 2-Oxoglutarate -> CO2 + 4-Oxobutanoate  (cytosol)
   Genes: CP033092_2_1574

6. Succinate-semialdehyde:NADP+ oxidoreductase, EC 1.2.1.79
   H2O + NADP + 4-Oxobutanoate -> 2 H+ + NADPH + Succinate  (cytosol)
   Genes: CP033092_2_1142 or CP033092_2_117 or CP033092_2_2327 or CP033092_2_2393 or CP033092_2_2416 or CP033092_2_3471

7. fumarate reductase complex (i.e. FRD, involved in anaerobic respiration, repressed in aerobic respiration), EC 1.3.5.1
   Succinate + Ubiquinone-8 -> Fumarate + Ubiquinol-8  (cytosol)
   Genes: (CP033092_2_1252 or CP033092_2_3130 or CP033092_2_4034 or CP033092_2_4035) and CP033092_2_4036 and CP033092_2_4037

8. (S)-malate hydro-lyase (fumarate-forming), EC 4.2.1.2
   L-Malate <-> H2O + Fumarate  (cytosol)
   Genes: CP033092_2_2272 or CP033092_2_2273 or CP033092_2_4051 or CP033092_2_4137 or CP033092_2_868

9. fumarate reductase, EC 1.3.5.1
   Fumarate + Menaquinol 8 -> Succinate + Menaquinone 8  (cytosol)
   Genes: (CP033092_2_1252 or CP033092_2_3130 or CP033092_2_4034 or CP033092_2_4035) and CP033092_2_4036 and CP033092_2_4037

10. Succinic dehydrogenase, EC 1.3.5.1
   Succinate + Ubiquinone-6 -> Fumarate + Ubiquinol-6  (cytosol)
   Genes: (CP033092_2_1252 or CP033092_2_3130 or CP033092_2_4034 or CP033092_2_4035) and CP033092_2_4036 and CP033092_2_4037

11. fumarate reductase, EC 1.3.5.1
   Fumarate + 2-Demethylmenaquinol 8 -> Succinate + 2-Demethylmenaquinone 8  (cytosol)
   Genes: (CP033092_2_1252 or CP033092_2_3130 or CP033092_2_4034 or CP033092_2_4035) and CP033092_2_4036 and CP033092_2_4037

12. succinate dehydrogenase (menaquinol 7:0 proton), EC 1.3.5.1
   Fumarate [cytosol] + mql7 [extracellular space] <-> Succinate [cytosol] + Menaquinone 7 [extracellular space]
   Genes: (CP033092_2_1252 or CP033092_2_3130 or CP033092_2_4034 or CP033092_2_4035) and CP033092_2_4036 and CP033092_2_4037

13. fumarate reductase, EC 1.3.5.1
   Fumarate + Menaquinol6 -> Succinate + Menaquinone6  (cytosol)
   Genes: (CP033092_2_1252 or CP033092_2_3130 or CP033092_2_4034 or CP033092_2_4035) and CP033092_2_4036 and CP033092_2_4037

14. succinate dehydrogenase (methylmenaquinol 7: 0proton), EC 1.3.5.1
   Fumarate [cytosol] + methymenaquinol 7 [extracellular space] -> Succinate [cytosol] + methylmenaquinone 7 [extracellular space]
   Genes: (CP033092_2_1252 or CP033092_2_3130 or CP033092_2_4034 or CP033092_2_4035) and CP033092_2_4036 and CP033092_2_4037

15. menaquinone biosynthesis protein-related, EC 2.2.1.9
   H+ + 2-Oxoglutarate + Isochorismate -> CO2 + Pyruvate + SHCHC  (cytosol)
   Genes: CP033092_2_1574

16. Isocitrate:NADP+ oxidoreductase (decarboxylating), EC 1.1.1.42
   NADP + Isocitrate <-> H+ + NADPH + Oxalosuccinate  (cytosol)
   Genes: CP033092_2_2747

17. oxalosuccinate carboxy-lyase (2-oxoglutarate-forming), EC 1.1.1.42
   H+ + Oxalosuccinate -> CO2 + 2-Oxoglutarate  (cytosol)
   Genes: CP033092_2_2747

18. Isocitrate:NADP+ oxidoreductase, EC 1.1.1.42
   NADP + D-threo-Isocitric acid <-> H+ + NADPH + Oxalosuccinate  (cytosol)
   Genes: CP033092_2_2747

19. Isocitrate:NADP+ oxidoreductase, EC 1.1.1.42
   NADP + D-erythro-Isocitric acid <-> H+ + NADPH + Oxalosuccinate  (cytosol)
   Genes: CP033092_2_2747

20. isocitrate hydro-lyase (cis-aconitate-forming), EC 4.2.1.3
   Isocitrate <-> H2O + cis-Aconitate  (cytosol)
   Genes: CP033092_2_2504 or CP033092_2_3089 or CP033092_2_3447 or CP033092_2_3650

21. citrate hydro-lyase (cis-aconitate-forming), EC 4.2.1.3
   Citrate <-> H2O + cis-Aconitate  (cytosol)
   Genes: CP033092_2_2504 or CP033092_2_3089 or CP033092_2_3447 or CP033092_2_3650

22. isocitrate hydro-lyase (cis-aconitate-forming), EC 4.2.1.3
   D-threo-Isocitric acid <-> H2O + cis-Aconitate  (cytosol)
   Genes: CP033092_2_2504 or CP033092_2_3089 or CP033092_2_3447 or CP033092_2_3650

23. isocitrate hydro-lyase (cis-aconitate-forming), EC 4.2.1.3
   D-erythro-Isocitric acid <-> H2O + cis-Aconitate  (cytosol)
   Genes: CP033092_2_2504 or CP033092_2_3089 or CP033092_2_3447 or CP033092_2_3650

24. citrate hydroxymutase, EC 4.2.1.3
   Citrate <-> D-threo-Isocitric acid  (cytosol)
   Genes: CP033092_2_2504 or CP033092_2_3089 or CP033092_2_3447 or CP033092_2_3650

25. Isocitrate:NADP+ oxidoreductase (decarboxylating), EC 1.1.1.42
   NADP + D-threo-Isocitric acid -> CO2 + NADPH + 2-Oxoglutarate  (cytosol)
   Genes: CP033092_2_2747

26. citrate hydroxymutase, EC 4.2.1.3
   Citrate <-> D-erythro-Isocitric acid  (cytosol)
   Genes: CP033092_2_2504 or CP033092_2_3089 or CP033092_2_3447 or CP033092_2_3650

27. Isocitrate:NADP+ oxidoreductase (decarboxylating), EC 1.1.1.42
   NADP + D-erythro-Isocitric acid -> CO2 + NADPH + 2-Oxoglutarate  (cytosol)
   Genes: CP033092_2_2747

28. alpha-ketoglutarate decarboxylase, EC 4.1.1.71
   CO2 + Succinatesemialdehyde-thiamindiphosphateanion -> H+ + TPP + 2-Oxoglutarate  (cytosol)
   Genes: CP033092_2_1574

29. 3-(3,5-Diiodo-4-hydroxyphenyl)lactate:NAD+ oxidoreductase, EC 1.1.1.37
   NAD + 3-(3,5-Diiodo-4-hydroxyphenyl)lactate <-> H+ + NADH + 3,5-Diiodo-4-hydroxyphenylpyruvate  (cytosol)
   Genes: CP033092_2_489

Subsystem: TCA cycle IV (2-oxoglutarate decarboxylase)